Leptolyngbya_sp.O-77 (paromita98/RECONSTRUCTION-OF-GENOME-SCALE-METABOLIC-MODEL): 5'-deoxyadenosine degradation II
Organism: an organism or community that the file does not name
3 reactions and 1 gene.

1. 5-Methylthio-5-deoxy-D-ribose-1-phosphate ketol-isomerase, EC 5.3.1.23
   methylthioribose-1-phosphate ⇌ methylthioribulose-1-phosphate  (cytosol)
   Genes: NZ_AP017367_1_1803178_1804215

2. S-methyl-5-thioribose-1-phosphate isomerase, EC 5.3.1.23
   5-Deoxyribose-1-phosphate ⇌ 5-deoxy-D-ribulose-1-phosphate-c0  (cytosol)
   Genes: NZ_AP017367_1_1803178_1804215

3. 5-deoxyribulose-1-phosphate aldolase, EC 4.1.2.62
   5-deoxy-D-ribulose-1-phosphate-c0 ⇌ Acetaldehyde + Glycerone-phosphate  (cytosol)